A KEGG organism pathway
Organism: Arsenophonus apicola aApi_AU (Prokaryotes > Bacteria > Enterobacteria > Arsenophonus)
The steps and any description are KEGG's general ones. This genome's genes are matched to them by orthology.
Only part of this genome's gene assignments is listed here.

## Reaction sequence 1 (genes listed for only part of it)
Step 1: GTP => Formamidopyrimidine nucleoside triphosphate. GTP + H2O <=> Formamidopyrimidine nucleoside triphosphate (R00428, EC 3.5.4.16). Catalysed by GTP cyclohydrolase IA: folE (QG404_09420).
Step 2: Formamidopyrimidine nucleoside triphosphate => 2,5-Diaminopyrimidine nucleoside triphosphate. Formamidopyrimidine nucleoside triphosphate + H2O <=> 2,5-Diaminopyrimidine nucleoside triphosphate + Formate (R05046, EC 3.5.4.16). Catalysed by GTP cyclohydrolase IA: folE.
Step 3: 2,5-Diaminopyrimidine nucleoside triphosphate <=> 2,5-Diamino-6-(5'-triphosphoryl-3',4'-trihydroxy-2'-oxopentyl)-amino-4-oxopyrimidine (R05048, EC 3.5.4.16). Catalysed by GTP cyclohydrolase IA: folE.
Step 4: 2,5-Diamino-6-(5'-triphosphoryl-3',4'-trihydroxy-2'-oxopentyl)-amino-4-oxopyrimidine => 7,8-Dihydroneopterin 3'-triphosphate. 7,8-Dihydroneopterin 3'-triphosphate + H2O <=> 2,5-Diamino-6-(5'-triphosphoryl-3',4'-trihydroxy-2'-oxopentyl)-amino-4-oxopyrimidine (R04639, EC 3.5.4.16). Catalysed by GTP cyclohydrolase IA: folE.
Step 5: 7,8-Dihydroneopterin 3'-triphosphate => Dihydroneopterin phosphate. 7,8-Dihydroneopterin 3'-triphosphate + H2O <=> Dihydroneopterin phosphate + Diphosphate (R04638, EC 3.6.1.67). Catalysed by dihydroneopterin triphosphate diphosphatase: nudB (QG404_08810).
Step 6: Dihydroneopterin phosphate => 7,8-Dihydroneopterin. Reaction R04621.
Step 7: 7,8-Dihydroneopterin => 6-(Hydroxymethyl)-7,8-dihydropterin. 7,8-Dihydroneopterin <=> Glycolaldehyde + 6-(Hydroxymethyl)-7,8-dihydropterin (R03504, EC 4.1.2.25). Catalysed by 7,8-dihydroneopterin aldolase/epimerase/oxygenase: folB (QG404_03430).
Step 8: 6-(Hydroxymethyl)-7,8-dihydropterin => 6-Hydroxymethyl-7,8-dihydropterin diphosphate. ATP + 6-(Hydroxymethyl)-7,8-dihydropterin <=> AMP + 6-Hydroxymethyl-7,8-dihydropterin diphosphate (R03503, EC 2.7.6.3). Catalysed by 2-amino-4-hydroxy-6-hydroxymethyldihydropteridine diphosphokinase: folK (QG404_11825).
Step 9: From the product of step 7: 6-(Hydroxymethyl)-7,8-dihydropterin => Dihydropteroate. 6-(Hydroxymethyl)-7,8-dihydropterin + 4-Aminobenzoate <=> Dihydropteroate + H2O (R03066, EC 2.5.1.15). Catalysed by dihydropteroate synthase: folP (QG404_02460).
Step 10: From the product of step 8: 6-Hydroxymethyl-7,8-dihydropterin diphosphate => Dihydropteroate. 6-Hydroxymethyl-7,8-dihydropterin diphosphate + 4-Aminobenzoate <=> Diphosphate + Dihydropteroate (R03067, EC 2.5.1.15). Catalysed by dihydropteroate synthase: folP.
Step 11: Dihydropteroate => Dihydrofolate. ATP + Dihydropteroate + L-Glutamate <=> ADP + Orthophosphate + Dihydrofolate (R02237, EC 6.3.2.12, 6.3.2.17). Catalysed by dihydrofolate synthase / folylpolyglutamate synthase: folC (QG404_06195).
Step 12: Dihydrofolate <=> Tetrahydrofolate. Tetrahydrofolate + NAD+ <=> Dihydrofolate + NADH + H+ (R00936, EC 1.5.1.3). Catalysed by dihydrofolate reductase: folA (QG404_03520). Alternatively: Tetrahydrofolate + NADP+ <=> Dihydrofolate + NADPH + H+ (R00939, EC 1.5.1.3). Catalysed by dihydrofolate reductase: folA.

## Reaction sequence 2
Step 1: GTP => Formamidopyrimidine nucleoside triphosphate. Reaction R00428 (folE), as in step 1 of reaction sequence 1.
Step 2: Formamidopyrimidine nucleoside triphosphate => 2,5-Diaminopyrimidine nucleoside triphosphate. Reaction R05046 (folE), as in step 2 of reaction sequence 1.
Step 3: 2,5-Diaminopyrimidine nucleoside triphosphate => 2,5-Diamino-6-(5'-triphosphoryl-3',4'-trihydroxy-2'-oxopentyl)-amino-4-oxopyrimidine. Reaction R05048 (folE), as in step 3 of reaction sequence 1.
Step 4: 2,5-Diamino-6-(5'-triphosphoryl-3',4'-trihydroxy-2'-oxopentyl)-amino-4-oxopyrimidine => 7,8-Dihydroneopterin 3'-triphosphate. Reaction R04639 (folE), as in step 4 of reaction sequence 1.
Step 5: 7,8-Dihydroneopterin 3'-triphosphate => 6-Carboxy-5,6,7,8-tetrahydropterin. 7,8-Dihydroneopterin 3'-triphosphate + H2O <=> 6-Carboxy-5,6,7,8-tetrahydropterin + Acetaldehyde + Triphosphate (R09959, EC 4.1.2.50). Catalysed by 6-pyruvoyltetrahydropterin/6-carboxytetrahydropterin synthase: queD (QG404_12140).
Step 6: 6-Carboxy-5,6,7,8-tetrahydropterin => 7-Carboxy-7-carbaguanine. 6-Carboxy-5,6,7,8-tetrahydropterin <=> 7-Carboxy-7-carbaguanine + Ammonia (R10002, EC 4.3.99.3). Catalysed by 7-carboxy-7-deazaguanine synthase: queE (QG404_12145).
Step 7: 7-Carboxy-7-carbaguanine => 7-Cyano-7-carbaguanine. 2 ATP + Ammonia + 7-Carboxy-7-carbaguanine <=> 2 AMP + 2 Diphosphate + 7-Cyano-7-carbaguanine (R09978, EC 6.3.4.20). Catalysed by 7-cyano-7-deazaguanine synthase: queC (QG404_04435).
Step 8: 7-Cyano-7-carbaguanine => 7-Aminomethyl-7-carbaguanine. 7-Aminomethyl-7-carbaguanine + 2 NADP+ <=> 7-Cyano-7-carbaguanine + 2 NADPH + 2 H+ (R07605, EC 1.7.1.13). Catalysed by 7-cyano-7-deazaguanine reductase: queF (QG404_03705).

## Reaction sequence 3
Step 1: GTP => (8S)-3',8-Cyclo-7,8-dihydroguanosine 5'-triphosphate. GTP + S-Adenosyl-L-methionine + Reduced acceptor <=> (8S)-3',8-Cyclo-7,8-dihydroguanosine 5'-triphosphate + 5'-Deoxyadenosine + L-Methionine + Acceptor (R09394, EC 4.1.99.22). Catalysed by GTP 3',8-cyclase: moaA (QG404_09540).
Step 2: (8S)-3',8-Cyclo-7,8-dihydroguanosine 5'-triphosphate => Precursor Z. (8S)-3',8-Cyclo-7,8-dihydroguanosine 5'-triphosphate + H2O <=> Precursor Z + Diphosphate (R11372, EC 4.6.1.17). Catalysed by cyclic pyranopterin monophosphate synthase: moaC (QG404_09535).
Step 3: Precursor Z => Molybdopterin. Precursor Z + 2 Thiocarboxy-[sulfur-carrier protein] <=> Molybdopterin + 2 Sulfur-carrier protein (R09395, EC 2.8.1.12). Catalysed by molybdopterin synthase catalytic subunit: moaE (QG404_09525).
Step 4: Molybdopterin => Adenylated molybdopterin. ATP + Molybdopterin <=> Diphosphate + Adenylated molybdopterin (R09726, EC 2.7.7.75). Catalysed by molybdopterin adenylyltransferase: mog (QG404_04060).
Step 5: Adenylated molybdopterin => Molybdoenzyme molybdenum cofactor. Adenylated molybdopterin + Molybdate <=> Molybdoenzyme molybdenum cofactor + AMP + H2O (R09735, EC 2.10.1.1). Catalysed by molybdopterin molybdotransferase: moeA (QG404_09445).

## Further reactions
GTP => 2,5-Diamino-6-(5-phospho-D-ribosylamino)pyrimidin-4(3H)-one. GTP + 4 H2O <=> Formate + 2,5-Diamino-6-(5-phospho-D-ribosylamino)pyrimidin-4(3H)-one + 2 Orthophosphate (R00425, EC 3.5.4.25). Catalysed by GTP cyclohydrolase II: ribA (QG404_08325).
7,8-Dihydroneopterin 3'-triphosphate => 6-Pyruvoyltetrahydropterin. 7,8-Dihydroneopterin 3'-triphosphate <=> 6-Pyruvoyltetrahydropterin + Triphosphate (R04286, EC 4.2.3.12). Catalysed by 6-pyruvoyltetrahydropterin/6-carboxytetrahydropterin synthase: queD.
7,8-Dihydroneopterin => 7,8-Dihydroxanthopterin. 7,8-Dihydroneopterin + Oxygen <=> 7,8-Dihydroxanthopterin + Formate + Glycolaldehyde (R11037, EC 1.13.11.81). Catalysed by 7,8-dihydroneopterin aldolase/epimerase/oxygenase: folB.
7,8-Dihydroneopterin <=> 7,8-Dihydromonapterin (R11073, EC 5.1.99.8). Catalysed by 7,8-dihydroneopterin aldolase/epimerase/oxygenase: folB.
Dihydrofolate <=> Folate. Dihydrofolate + NAD+ <=> Folate + NADH + H+ (R02235, EC 1.5.1.3). Catalysed by dihydrofolate reductase: folA.
Folate => Tetrahydrofolate. Tetrahydrofolate + 2 NAD+ <=> Folate + 2 NADH + 2 H+ (R00937, EC 1.5.1.3). Catalysed by dihydrofolate reductase: folA.
Tetrahydrofolate <=> THF-L-glutamate. ATP + Tetrahydrofolate + L-Glutamate <=> ADP + Orthophosphate + THF-L-glutamate (R00942, EC 6.3.2.17). Catalysed by dihydrofolate synthase / folylpolyglutamate synthase: folC.
Folate => Tetrahydrofolate. Tetrahydrofolate + 2 NADP+ <=> Folate + 2 NADPH + 2 H+ (R00940, EC 1.5.1.3). Catalysed by dihydrofolate reductase: folA.
Dihydrofolate <=> Folate. Dihydrofolate + NADP+ <=> Folate + NADPH + H+ (R02236, EC 1.5.1.3). Catalysed by dihydrofolate reductase: folA.
7,8-Dihydrobiopterin => Tetrahydrobiopterin. Tetrahydrobiopterin + NADP+ <=> 7,8-Dihydrobiopterin + NADPH + H+ (R11765, EC 1.5.1.3). Catalysed by dihydrofolate reductase: folA.
Molybdoenzyme molybdenum cofactor => Guanylyl molybdenum cofactor. Molybdoenzyme molybdenum cofactor + GTP <=> Guanylyl molybdenum cofactor + Diphosphate (R11581, EC 2.7.7.77). Catalysed by molybdenum cofactor guanylyltransferase: mobA (QG404_14240).
Molybdoenzyme molybdenum cofactor => Cytidylyl molybdenum cofactor. Molybdoenzyme molybdenum cofactor + CTP <=> Cytidylyl molybdenum cofactor + Diphosphate (R11582, EC 2.7.7.76). Catalysed by molybdenum cofactor cytidylyltransferase: QG404_02995.
Chorismate => 4-Amino-4-deoxychorismate. Chorismate + L-Glutamine <=> 4-Amino-4-deoxychorismate + L-Glutamate (R01716, EC 2.6.1.85). Catalysed by para-aminobenzoate synthetase component II: QG404_14170; para-aminobenzoate synthetase component I: pabB (QG404_09100).
4-Amino-4-deoxychorismate => 4-Aminobenzoate. 4-Amino-4-deoxychorismate <=> 4-Aminobenzoate + Pyruvate (R05553, EC 4.1.3.38). Catalysed by 4-amino-4-deoxychorismate lyase: pabC (QG404_07000).
THF-polyglutamate <=> THF-polyglutamate. ATP + THF-polyglutamate(n) + L-Glutamate <=> ADP + Orthophosphate + THF-polyglutamate(n+1) (R04241, EC 6.3.2.17). Catalysed by dihydrofolate synthase / folylpolyglutamate synthase: folC.

The pathway described above: Folate biosynthesis - Arsenophonus apicola aApi_AU
KEGG pathway aapc00790
Class: Metabolism > Metabolism of cofactors and vitamins

## Modules complete in this genome
Tetrahydrofolate biosynthesis, GTP => THF (M00126)
Molybdenum cofactor biosynthesis, GTP => molybdenum cofactor (M00880)
PreQ1 biosynthesis, GTP => 7-Aminomethyl-7-deazaguanine (M00988)
